staphyloxanthin biosynthesis in Staphylococcus aureus subsp. aureus 6850
Subsystem of 1392476.3 (emmamglass/PATHGENN), a genome-scale metabolic model of Staphylococcus aureus subsp. aureus 6850. It holds 3 reactions and 1 gene.
The model file names no subsystems; reactions are grouped by the subsystem or pathway that their identifiers have in BiGG, VMH, KEGG or MetaCyc, so a group may be only a fragment of its pathway.
The model names genes by KEGG entries, such as saue:RSAU_002402. These are probably homologs, not this organism's own genes.

1. 4,4'-Diapophytoene:Fad Oxidoreductase (rxn16593_c), EC 1.3.8.2
   FADH2 + 4,4'-Diaponeurosporene -> (6E,8E,10E,12E,14E,16E,18E)-2,6,10,15,19,23-hexamethyltetracosa-2,6,8,10,12,14,16,18,22-nonaene + FAD  (cytosol)
   Genes: saue:RSAU_002402

2. 4,4'-Diapophytoene:Fad Oxidoreductase (rxn16592_c), EC 1.3.8.2
   (6E,8E,10E,12E,14E,16E,18E)-2,6,10,15,19,23-hexamethyltetracosa-2,6,8,10,12,14,16,18,22-nonaene + FADH2 -> FAD + (6E,8E,10E,12E,14E,18E)-2,6,10,15,19,23-hexamethyltetracosa-2,6,8,10,12,14,18,22-octaene  (cytosol)
   Genes: saue:RSAU_002402

3. 4,4'-Diapophytoene:Fad Oxidoreductase (rxn16565_c), EC 1.3.8.2
   (6E,8E,10E,12E,14E,18E)-2,6,10,15,19,23-hexamethyltetracosa-2,6,8,10,12,14,18,22-octaene + FADH2 -> Dehydrosqualene + FAD  (cytosol)
   Genes: saue:RSAU_002402